Reactions with no subsystem in Lactobacillus delbrueckii subsp. bulgaricus (part 1 of 2)
Subsystem of Lactobacillus delbrueckii subsp. bulgaricus strain Vib27 (Tjmoutinho/Lactobacillus), a genome-scale metabolic model of Lactobacillus delbrueckii subsp. bulgaricus. It holds 262 reactions and 186 genes.

reaction | equation | compartment | EC | gene rule | PMID
rxn00390_c: N-Acyl-L-aspartate amidohydrolase | H2O + N-Acyl-L-aspartate <-> L-Aspartate + Carboxylic acid | cytosol | 3.5.1.15 | 1585_._10_._peg_._281 | -
rxn12637_c: aminopeptidase | H2O + gly-asp-L <-> Glycine + L-Aspartate | cytosol | 3.4.13.18 | 1585_._10_._peg_._520 or 1585_._10_._peg_._1160 | -
rxn12846_c: Gly-Phe aminopeptidase | H2O + Gly-Phe <-> Glycine + L-Phenylalanine | cytosol | 3.4.11.2 | 1585_._10_._peg_._520 or 1585_._10_._peg_._1160 | -
rxn12641_c: aminopeptidase | H2O + L-alanylglycine <-> Glycine + L-Alanine | cytosol | 3.4.13.18 | 1585_._10_._peg_._520 or 1585_._10_._peg_._1160 | -
rxn12847_c: Gly-Try aminopeptidase | H2O + Gly-Tyr <-> Glycine + L-Tyrosine | cytosol | 3.4.11.2 | 1585_._10_._peg_._520 or 1585_._10_._peg_._1160 | -
rxn12646_c: aminopeptidase | H2O + Gly-Gln <-> Glycine + L-Glutamine | cytosol | 3.4.13.18 | 1585_._10_._peg_._520 or 1585_._10_._peg_._1160 | -
rxn12844_c: Gly-Cys aminopeptidase | H2O + Gly-Cys <-> Glycine + L-Cysteine | cytosol | 3.4.11.2 | 1585_._10_._peg_._520 or 1585_._10_._peg_._1160 | -
rxn12634_c: methionyl aminopeptidase | H2O + gly-glu-L <-> L-Glutamate + Glycine | cytosol | - | 1585_._10_._peg_._520 or 1585_._10_._peg_._1160 | -
rxn01210_c: 10-Formyltetrahydrofolate:L-glutamate ligase (ADP-forming) | ATP + L-Glutamate + 10-Formyltetrahydrofolate -> ADP + Phosphate + H+ + 10-Formyl-THF-L-glutamate | cytosol | 6.3.2.12, 6.3.2.17 | 1585_._10_._peg_._754 and 1585_._10_._peg_._754 | -
rxn12640_c: methionyl aminopeptidase | H2O + ala-L-glu-L <-> L-Glutamate + L-Alanine | cytosol | - | 1585_._10_._peg_._520 or 1585_._10_._peg_._1160 | -
rxn00181_c: ATP:L-glutamate 1-phosphotransferase | ATP + L-Glutamate + H+ <-> ADP + L-Glutamyl 1-phosphate | cytosol | 2.7.2.13 | 1585_._10_._peg_._611 | -
bio1: GramPositiveBiomass auto biomass | 41.2914 ATP + 0.00793966 NAD + 0.00793966 NADP + 0.00793966 CoA + 0.00793966 FAD + 0.00793966 Pyridoxal phosphate + 0.00793966 S-Adenosyl-L-methionine + 0.261005 L-Glutamate + 0.00793966 Heme + 0.00793966 Mn2+ + 0.409331 Glycine + 0.00793966 Zn2+ + 0.267561 L-Alanine + 0.0424026 GTP + 0.323695 L-Lysine + 0.148326 L-Aspartate + 0.00793966 GSH + 0.00793966 Sulfate + 0.193398 L-Arginine + 0.0261242 CTP + 0.261005 L-Glutamine + 0.216753 L-Serine + 0.00793966 TPP + 0.00793966 Cu2+ + 0.113498 L-Methionine + 0.0282247 UTP + 0.00793966 Ca2+ + 0.0544956 L-Tryptophan + 0.176189 L-Phenylalanine + 41.257 H+ + 0.11104 L-Tyrosine + 0.056954 L-Cysteine + 0.00793966 Tetrahydrofolate + 0.00793966 Cl- + 0.34746 L-Leucine + 0.0135953 dATP + 0.00793966 Putrescine + 0.0819482 L-Histidine + 0.161028 L-Proline + 0.148326 L-Asparagine + 0.00793966 Co2+ + 0.307716 L-Valine + 0.186842 L-Threonine + 0.00793966 Calomide + 0.00793966 10-Formyltetrahydrofolate + 0.00793966 K+ + 0.00793966 Riboflavin + 0.0132782 dGTP + 0.00793966 Mg + 0.00793966 Spermidine + 0.270429 L-Isoleucine + 0.00793966 5-Methyltetrahydrofolate + 0.0132782 dCTP + 0.0135953 TTP + 0.00793966 Siroheme + 0.00180606 Bactoprenyl diphosphate + 0.00793966 Fe2+ + 0.00793966 fe3 + 0.00180606 tcam + 0.00793966 ACP + 0.00793966 2-Demethylmenaquinone 8 + 0.00793966 Menaquinone 8 + 0.00858713 phosphatidylethanolamine dioctadecanoyl + 0.00858713 Phosphatidylglycerol dioctadecanoyl + 0.00793966 Ubiquinone-8 + 0.00180606 Peptidoglycan polymer (n subunits) + 0.00180606 glycerol teichoic acid (n=45), linked, unsubstituted + 0.00180606 glycerol teichoic acid (n=45), linked, D-ala substituted + 0.00180606 glycerol teichoic acid (n=45), linked, glucose substituted + 0.00858713 Diisoheptadecanoylphosphatidylethanolamine + 0.00858713 Dianteisoheptadecanoylphosphatidylethanolamine + 0.00858713 Diisoheptadecanoylphosphatidylglycerol + 0.00858713 Dianteisoheptadecanoylphosphatidylglycerol + 0.00180606 Stearoyllipoteichoic acid (n=24), linked, unsubstituted + 0.00180606 Isoheptadecanoyllipoteichoic acid (n=24), linked, unsubstituted + 0.00180606 Anteisoheptadecanoyllipoteichoic acid (n=24), linked, unsubstituted + 0.00180606 Stearoyllipoteichoic acid (n=24), linked, glucose substituted + 0.00180606 Isoheptadecanoyllipoteichoic acid (n=24), linked, glucose substituted + 0.00180606 Anteisoheptadecanoyllipoteichoic acid (n=24), linked, glucose substituted + 0.00180606 Stearoyllipoteichoic acid (n=24), linked, N-acetyl-D-glucosamine + 0.00180606 Isoheptadecanoyllipoteichoic acid (n=24), linked, N-acetyl-D-glucosamine + 0.00180606 Anteisoheptadecanoyllipoteichoic acid (n=24), linked, N-acetyl-D-glucosamine + 0.00180606 Stearoyllipoteichoic acid (n=24), linked, D-alanine substituted + 0.00180606 Isoheptadecanoyllipoteichoic acid (n=24), linked, D-alanine substituted + 0.00180606 Anteisoheptadecanoyllipoteichoic acid (n=24), linked, D-alanine substituted + 0.00858713 Stearoylcardiolipin (B. subtilis) + 0.00858713 Isoheptadecanoylcardiolipin (B. subtilis) + 0.00858713 Anteisoheptadecanoylcardiolipin (B. subtilis) + Protein biosynthesis + DNA replication + RNA transcription -> 45.354 H2O + 41.257 ADP + 41.2491 Phosphate + 0.184893 PPi + 0.00793966 Dimethylbenzimidazole + 0.00793966 Cobinamide + Biomass + 0.00793966 apo-ACP + 0.00722423 Peptidoglycan polymer (n-1 subunits) | cytosol | - | - | -
rxn10199_c: Peptidoglycan subunit synthesis | Undecaprenyl-diphospho-N-acetylmuramoyl--N-acetylglucosamine-L-ala-D-glu-meso-2-6-diaminopimeloyl-D-ala-D-ala + Peptidoglycan polymer (n-1 subunits) <-> Bactoprenyl diphosphate + Peptidoglycan polymer (n subunits) | cytosol | - | 1585_._10_._peg_._1276 or 1585_._10_._peg_._1882 | -
rxn10194_c: Teichoic acid (unsubstituted) export | Prenol-45n teichoic acid + Peptidoglycan polymer (n-1 subunits) -> H+ + Undecaprenylphosphate + glycerol teichoic acid (n=45), linked, unsubstituted | cytosol | 3.6.3.40 | - | -
rxn10195_c: Teichoic acid (glucose substituted) export | Prenol-45n teichoic acid-glucose substituted + Peptidoglycan polymer (n-1 subunits) -> H+ + Undecaprenylphosphate + glycerol teichoic acid (n=45), linked, glucose substituted | cytosol | 3.6.3.40 | - | -
rxn10196_c: Teichoic acid (D-alanine substituted) export | Prenol-45n teichoic acid-alanine substituted + Peptidoglycan polymer (n-1 subunits) -> H+ + Undecaprenylphosphate + glycerol teichoic acid (n=45), linked, D-ala substituted | cytosol | 3.6.3.40 | - | -
rxn12644_c: methionyl aminopeptidase | H2O + ala-L-Thr-L <-> L-Alanine + L-Threonine | cytosol | - | 1585_._10_._peg_._520 or 1585_._10_._peg_._1160 | -
rxn12639_c: aminopeptidase | H2O + Ala-Gln <-> L-Alanine + L-Glutamine | cytosol | 3.4.13.18 | 1585_._10_._peg_._520 or 1585_._10_._peg_._1160 | -
rxn12633_c: aminopeptidase | H2O + ala-L-asp-L <-> L-Alanine + L-Aspartate | cytosol | 3.4.13.18 | 1585_._10_._peg_._520 or 1585_._10_._peg_._1160 | -
rxn12642_c: aminopeptidase | H2O + Ala-His <-> L-Alanine + L-Histidine | cytosol | 3.4.13.18 | 1585_._10_._peg_._520 or 1585_._10_._peg_._1160 | -
rxn12636_c: methionyl aminopeptidase | H2O + H+ + met-L-ala-L <-> L-Alanine + L-Methionine | cytosol | - | 1585_._10_._peg_._520 or 1585_._10_._peg_._1160 | -
rxn12635_c: aminopeptidase | H2O + Gly-Met <-> Glycine + L-Methionine | cytosol | 3.4.13.18 | 1585_._10_._peg_._520 or 1585_._10_._peg_._1160 | -
rxn12845_c: Gly-Leu aminopeptidase | H2O + Gly-Leu <-> Glycine + L-Leucine | cytosol | 3.4.11.2 | 1585_._10_._peg_._520 or 1585_._10_._peg_._1160 | -
rxn03094_c: Glycodeoxycholate amidohydrolase | H2O + Glycodeoxycholate <-> Glycine + Deoxycholate | cytosol | 3.5.1.24 | 1585_._10_._peg_._183 or 1585_._10_._peg_._423 | -
rxn12645_c: methionyl aminopeptidase | H2O + gly-asn-L <-> Glycine + L-Asparagine | cytosol | - | 1585_._10_._peg_._520 or 1585_._10_._peg_._1160 | -
rxn03095_c: Taurodeoxycholate amidohydrolase | H2O + Taurodeoxycholate <-> Taurine + Deoxycholate | cytosol | 3.5.1.24 | 1585_._10_._peg_._183 or 1585_._10_._peg_._423 | -
rxn09310_c: thiazole phosphate synthesis | ATP + L-Tyrosine + L-Cysteine + 1-deoxy-D-xylulose5-phosphate -> H2O + CO2 + PPi + AMP + L-Alanine + 2 H+ + 4-Methyl-5--2-phosphoethyl-thiazole + 4-Hydroxy-benzylalcohol | cytosol | - | 1585_._10_._peg_._780 | -
rxn01816_c: O-Succinyl-L-homoserine succinate-lyase (adding cysteine) | Succinate + H+ + Cystathionine <-> L-Cysteine + O-Succinyl-L-homoserine | cytosol | 2.5.1.48 | 1585_._10_._peg_._1164 | -
rxn06062_c: O-Acylcarnitine acylhydrolase | H2O + O-Acylcarnitine <-> Carboxylic acid + H+ + Carnitine | cytosol | 3.1.1.28 | 1585_._10_._peg_._551 | -
rxn10297_c: isohexadecanoyl-lipoteichoic acid synthesis (n=24), linked, unsubstituted | 24 CDPglycerol + Diglucosyl-1,2 diisohexadecanoylglycerol <-> 24 CMP + 24 H+ + Isohexadecanoyllipoteichoic acid (n=24), linked, unsubstituted | cytosol | 2.7.8.12 | 1585_._10_._peg_._409 | -
rxn10324_c: isohexadecanoyl-lipoteichoic acid synthesis (n=24), unlinked, D-alanine substituted | 24 ATP + 24 D-Alanine + Isohexadecanoyllipoteichoic acid (n=24), linked, unsubstituted -> 24 PPi + 24 AMP + 48 H+ + Isohexadecanoyllipoteichoic acid (n=24), linked, D-alanine substituted | cytosol | - | 1585_._10_._peg_._1938 | -
rxn10306_c: isohexadecanoyl-lipoteichoic acid synthesis (n=24), linked, glucose substituted | 24 UDP-glucose + Isohexadecanoyllipoteichoic acid (n=24), linked, unsubstituted <-> 24 UDP + Isohexadecanoyllipoteichoic acid (n=24), linked, glucose substituted | cytosol | 2.4.1.52 | 1585_._10_._peg_._412 | -
rxn02632_c: (S,S)-Butane-2,3-diol:NAD+ oxidoreductase | NAD + (S,S)-2,3-Butanediol <-> NADH + H+ + (S)-Acetoin | cytosol | - | 1585_._10_._peg_._1069 | -
rxn05457_c: [Acyl-carrier-protein] acetyltransferase | CoA + Myristoyl-ACP <-> Myristoyl-CoA + ACP | cytosol | - | 1585_._10_._peg_._1582 | -
rxn05459_c: stearyl-ACP:[acyl-carrier-protein] transferase | CoA + H+ + Octodecanoyl-ACP <-> strcoa + ACP | cytosol | 2.3.1.3 | 1585_._10_._peg_._1582 | -
rxn05453_c: 13-methyl-tetra-decanoyl-ACP:[acyl-carrier-protein] transferase | CoA + 2 H+ + 13-methyl-tetra-decanoyl-ACP <-> fa3coa + ACP | cytosol | 2.3.1.0 | 1585_._10_._peg_._1582 | -
rxn05358_c: 2-methylbutanoyl-CoA:[acyl-carrier-protein] transferase | 2-Methylbutyryl-CoA + ACP <-> CoA + H+ + 2-methylbutyryl-ACP | cytosol | 2.3.1.0 | 1585_._10_._peg_._1582 | -
rxn05359_c: 4-methyl-3-oxo-hexanoyl-ACP:malonyl-[acyl-carrier-protein] C-acyltransferase (decarboxylating) | Malonyl-acyl-carrierprotein- + 2-methylbutyryl-ACP -> CO2 + ACP + 4-methyl-3-oxo-hexanoyl-ACP | cytosol | 2.3.1.0 | 1585_._10_._peg_._1580 and 1585_._10_._peg_._1584 | -
rxn05408_c: 2-methylpropionyl-CoA:[acyl-carrier-protein] transferase | Isobutyryl-CoA + ACP <-> CoA + H+ + isobutyryl-ACP | cytosol | 2.3.1.0 | 1585_._10_._peg_._1582 | -
rxn05409_c: 2-methylpropionyl-ACP:malonyl-[acyl-carrier-protein] C-acyltransferase (decarboxylating) | Malonyl-acyl-carrierprotein- + isobutyryl-ACP -> CO2 + ACP + 4-methyl-3-oxo-pentanoyl-ACP | cytosol | 2.3.1.0 | 1585_._10_._peg_._1580 and 1585_._10_._peg_._1584 | -
rxn05452_c: 14-methyl-hexa-decanoyl-ACP:[acyl-carrier-protein] transferase | CoA + 2 H+ + 14-methyl-hexa-decanoyl-ACP <-> fa12coa + ACP | cytosol | 2.3.1.0 | 1585_._10_._peg_._1582 | -
rxn10206_c: anteisoheptadecanoyl-glycerol-3-phosphate O-acyltransferase | Glycerol-3-phosphate + fa12coa -> CoA + 1-anteisoheptadecanoyl-sn-glycerol 3-phosphate | cytosol | 2.3.1.15 | - | -
rxn10215_c: anteisoheptadecanoyl-1-acylglycerol-3-phosphate O-acyltransferase | fa12coa + 1-anteisoheptadecanoyl-sn-glycerol 3-phosphate -> CoA + H+ + 1,2-dianteisoheptadecanoyl-sn-glycerol 3-phosphate | cytosol | 2.3.1.51 | - | -
rxn10221_c: anteisoheptadecanoyl-phosphatidate cytidylyltransferase | CTP + 1,2-dianteisoheptadecanoyl-sn-glycerol 3-phosphate <-> PPi + H+ + CDP-1,2-dianteisoheptadecanoylglycerol | cytosol | 2.7.7.41 | 1585_._10_._peg_._1080 | -
rxn10260_c: anteisoheptadecanoyl-CDPdiacylglycerol:sn-glycerol-3-phosphate 3-phosphatidyltransferase | Glycerol-3-phosphate + CDP-1,2-dianteisoheptadecanoylglycerol <-> CMP + Dianteisoheptadecanoylphosphatidylglycerophosphate | cytosol | 2.7.8.5 | 1585_._10_._peg_._573 | -
rxn10266_c: anteisoheptadecanoyl-Phosphatidylglycerophosphate phosphohydrolase | H2O + Dianteisoheptadecanoylphosphatidylglycerophosphate -> Phosphate + H+ + Dianteisoheptadecanoylphosphatidylglycerol | cytosol | 3.1.3.27 | - | -
rxn10338_c: anteisoheptadecanoyl-cardiolipin synthase | 2 Dianteisoheptadecanoylphosphatidylglycerol -> Glycerol + Anteisoheptadecanoylcardiolipin (B. subtilis) | cytosol | - | - | -
rxn08669_c: Glycerophosphodiester phosphodiesterase (Glycerophosphoglycerol) | H2O + Glycerophosphoglycerol <-> H+ + Glycerol-3-phosphate + Glycerol | cytosol | 3.1.4.46 | 1585_._10_._peg_._1506 or 1585_._10_._peg_._1509 | -
rxn10262_c: isopentadecanoyl-CDPdiacylglycerol:sn-glycerol-3-phosphate 3-phosphatidyltransferase | Glycerol-3-phosphate + CDP-1,2-diisopentadecanoylglycerol <-> CMP + Diisopentadecanoylphosphatidylglycerophosphate | cytosol | 2.7.8.5 | 1585_._10_._peg_._573 | -
rxn10263_c: anteisopentadecanoyl-CDPdiacylglycerol:sn-glycerol-3-phosphate 3-phosphatidyltransferase | Glycerol-3-phosphate + CDP-1,2-dianteisopentadecanoylglycerol <-> CMP + Dianteisopentadecanoylphosphatidylglycerophosphate | cytosol | 2.7.8.5 | 1585_._10_._peg_._573 | -
rxn09111_c: Phosphatidylglycerol synthase (n-C16:0) | Glycerol-3-phosphate + CDP-1,2-dihexadecanoylglycerol <-> CMP + Phosphatidylglycerophosphate dihexadecanoyl | cytosol | 2.7.8.5 | 1585_._10_._peg_._573 | -
rxn09114_c: Phosphatidylglycerol synthase (n-C18:1) | Glycerol-3-phosphate + CDP-1,2-dioctadec-11-enoylglycerol <-> CMP + Phosphatidylglycerophosphate dioctadec-11-enoyl | cytosol | 2.7.8.5 | 1585_._10_._peg_._573 | -
rxn10264_c: isohexadecanoyl-CDPdiacylglycerol:sn-glycerol-3-phosphate 3-phosphatidyltransferase | Glycerol-3-phosphate + CDP-1,2-diisohexadecanoylglycerol <-> CMP + Diisohexadecanoylphosphatidylglycerophosphate | cytosol | 2.7.8.5 | 1585_._10_._peg_._573 | -
rxn09113_c: Phosphatidylglycerol synthase (n-C18:0) | Glycerol-3-phosphate + CDP-1,2-dioctadecanoylglycerol <-> CMP + Phosphatidylglycerophosphate dioctadecanoyl | cytosol | 2.7.8.5 | 1585_._10_._peg_._573 | -
rxn09110_c: Phosphatidylglycerol synthase (n-C14:1) | Glycerol-3-phosphate + CDP-1,2-ditetradec-7-enoylglycerol <-> CMP + Phosphatidylglycerophosphate ditetradec-7-enoyl | cytosol | 2.7.8.5 | 1585_._10_._peg_._573 | -
rxn09109_c: Phosphatidylglycerol synthase (n-C14:0) | Glycerol-3-phosphate + CDP-1,2-ditetradecanoylglycerol <-> CMP + Phosphatidylglycerophosphate ditetradecanoyl | cytosol | 2.7.8.5 | 1585_._10_._peg_._573 | -
rxn10259_c: isoheptadecanoyl-CDPdiacylglycerol:sn-glycerol-3-phosphate 3-phosphatidyltransferase | Glycerol-3-phosphate + CDP-1,2-diisoheptadecanoylglycerol <-> CMP + Diisoheptadecanoylphosphatidylglycerophosphate | cytosol | 2.7.8.5 | 1585_._10_._peg_._573 | -
rxn10265_c: isoheptadecanoyl-Phosphatidylglycerophosphate phosphohydrolase | H2O + Diisoheptadecanoylphosphatidylglycerophosphate -> Phosphate + H+ + Diisoheptadecanoylphosphatidylglycerol | cytosol | 3.1.3.27 | - | -
rxn10337_c: isoheptadecanoyl-cardiolipin synthase | 2 Diisoheptadecanoylphosphatidylglycerol -> Glycerol + Isoheptadecanoylcardiolipin (B. subtilis) | cytosol | - | - | -
rxn10261_c: isotetradecanoyl-CDPdiacylglycerol:sn-glycerol-3-phosphate 3-phosphatidyltransferase | Glycerol-3-phosphate + CDP-1,2-diisotetradecanoylglycerol <-> CMP + Diisotetradecanoylphosphatidylglycerophosphate | cytosol | 2.7.8.5 | 1585_._10_._peg_._573 | -
rxn09108_c: Phosphatidylglycerol synthase (n-C12:0) | Glycerol-3-phosphate + CDP-1,2-didodecanoylglycerol <-> CMP + Phosphatidylglycerophosphate didodecanoyl | cytosol | 2.7.8.5 | 1585_._10_._peg_._573 | -
rxn09112_c: Phosphatidylglycerol synthase (n-C16:1) | Glycerol-3-phosphate + CDP-1,2-dihexadec-9-enoylglycerol <-> CMP + Phosphatidylglycerophosphate dihexadec-9-enoyl | cytosol | 2.7.8.5 | 1585_._10_._peg_._573 | -
rxn08822_c: Lysophospholipase L2 (2-acylglycerophosphotidate, n-C18:0) | 2 H+ + Glycerol-3-phosphate + ocdca -> H2O + 2-octadecanoyl-sn-glycerol 3-phosphate | cytosol | 3.1.1.5 | - | -
rxn09128_c: Phospholipase A1 (phosphatidate, n-C18:0) (periplasm) | H+ + ocdca + 2-octadecanoyl-sn-glycerol 3-phosphate -> H2O + 1,2-dioctadecanoyl-sn-glycerol 3-phosphate | cytosol | 3.1.1.32 | - | -
rxn08311_c: CDP-diacylglycerol synthetase (n-C18:0) | CTP + 1,2-dioctadecanoyl-sn-glycerol 3-phosphate <-> PPi + H+ + CDP-1,2-dioctadecanoylglycerol | cytosol | 2.7.7.41 | 1585_._10_._peg_._1080 | -
rxn08299_c: diacylglycerol kinase (n-C18:0) | ADP + 1,2-dioctadecanoyl-sn-glycerol 3-phosphate -> ATP + 1,2-Diacyl-sn-glycerol dioctadecanoyl | cytosol | 2.7.1.107 | - | -
rxn10282_c: stearoyl-UDP-glucosyltransferase (monoglucosyl) | UDP-glucose + 1,2-Diacyl-sn-glycerol dioctadecanoyl -> UDP + Monoglucosyl-1,2 distearoylglycerol | cytosol | - | - | -
rxn10273_c: stearoyl-UDP-glucosyltransferase (diglucosyl) | UDP-glucose + Monoglucosyl-1,2 distearoylglycerol -> UDP + Diglucosyl-1,2 distearoylglycerol | cytosol | - | - | -
rxn10291_c: stearoyl-lipoteichoic acid synthesis (n=24), linked, unsubstituted | 24 CDPglycerol + Diglucosyl-1,2 distearoylglycerol <-> 24 CMP + 24 H+ + Stearoyllipoteichoic acid (n=24), linked, unsubstituted | cytosol | 2.7.8.12 | 1585_._10_._peg_._409 | -
rxn10300_c: stearoyl-lipoteichoic acid synthesis (n=24), linked, glucose substituted | 24 UDP-glucose + Stearoyllipoteichoic acid (n=24), linked, unsubstituted <-> 24 UDP + Stearoyllipoteichoic acid (n=24), linked, glucose substituted | cytosol | 2.4.1.52 | 1585_._10_._peg_._412 | -
rxn10318_c: stearoyl-lipoteichoic acid synthesis (n=24), unlinked, D-alanine substituted | 24 ATP + 24 D-Alanine + Stearoyllipoteichoic acid (n=24), linked, unsubstituted -> 24 PPi + 24 AMP + 48 H+ + Stearoyllipoteichoic acid (n=24), linked, D-alanine substituted | cytosol | - | 1585_._10_._peg_._1938 | -
rxn10309_c: stearoyl-lipoteichoic acid synthesis (n=24), linked, N-acetylglucosamine substituted | 24 UDP-N-acetylglucosamine + Stearoyllipoteichoic acid (n=24), linked, unsubstituted -> 24 UDP + Stearoyllipoteichoic acid (n=24), linked, N-acetyl-D-glucosamine | cytosol | 2.7.8.- | - | -
rxn10205_c: isoheptadecanoyl-glycerol-3-phosphate O-acyltransferase | Glycerol-3-phosphate + fa11coa -> CoA + 1-isoheptadecanoyl-sn-glycerol 3-phosphate | cytosol | 2.3.1.15 | - | -
rxn10214_c: isoheptadecanoyl-1-acylglycerol-3-phosphate O-acyltransferase | fa11coa + 1-isoheptadecanoyl-sn-glycerol 3-phosphate -> CoA + H+ + 1,2-diisoheptadecanoyl-sn-glycerol 3-phosphate | cytosol | 2.3.1.51 | - | -
rxn10220_c: isoheptadecanoyl-phosphatidate cytidylyltransferase | CTP + 1,2-diisoheptadecanoyl-sn-glycerol 3-phosphate <-> PPi + H+ + CDP-1,2-diisoheptadecanoylglycerol | cytosol | 2.7.7.41 | 1585_._10_._peg_._1080 | -
rxn10226_c: isoheptadecanoyl-CDPdiacylglycerol-serine O-phosphatidyltransferase | L-Serine + CDP-1,2-diisoheptadecanoylglycerol -> CMP + 2 H+ + Diisoheptadecanoylphosphatidylserine | cytosol | 2.7.8.8 | - | -
rxn10232_c: isoheptadecanoyl-phosphatidylserine decarboxylase | 2 H+ + Diisoheptadecanoylphosphatidylserine -> CO2 + Diisoheptadecanoylphosphatidylethanolamine | cytosol | 4.1.1.65 | - | -
rxn10253_c: isoheptadecanoyl-Diacylglycerol kinase | ADP + 1,2-diisoheptadecanoyl-sn-glycerol 3-phosphate -> ATP + 1,2-Diisoheptadecanoyl-sn-glycerol | cytosol | 2.7.1.107 | - | -
rxn10283_c: isoheptadecanoyl-UDP-glucosyltransferase (monoglucosyl) | UDP-glucose + 1,2-Diisoheptadecanoyl-sn-glycerol -> UDP + Monoglucosyl-1,2 diisoheptadecanoylglycerol | cytosol | - | - | -
rxn10274_c: isoheptadecanoyl-UDP-glucosyltransferase (diglucosyl) | UDP-glucose + Monoglucosyl-1,2 diisoheptadecanoylglycerol -> UDP + Diglucosyl-1,2 diisoheptadecanoylglycerol | cytosol | - | - | -
rxn10292_c: isoheptadecanoyl-lipoteichoic acid synthesis (n=24), linked, unsubstituted | 24 CDPglycerol + Diglucosyl-1,2 diisoheptadecanoylglycerol <-> 24 CMP + 24 H+ + Isoheptadecanoyllipoteichoic acid (n=24), linked, unsubstituted | cytosol | 2.7.8.12 | 1585_._10_._peg_._409 | -
rxn10301_c: isoheptadecanoyl-lipoteichoic acid synthesis (n=24), linked, glucose substituted | 24 UDP-glucose + Isoheptadecanoyllipoteichoic acid (n=24), linked, unsubstituted <-> 24 UDP + Isoheptadecanoyllipoteichoic acid (n=24), linked, glucose substituted | cytosol | 2.4.1.52 | 1585_._10_._peg_._412 | -
rxn10319_c: isoheptadecanoyl-lipoteichoic acid synthesis (n=24), unlinked, D-alanine substituted | 24 ATP + 24 D-Alanine + Isoheptadecanoyllipoteichoic acid (n=24), linked, unsubstituted -> 24 PPi + 24 AMP + 48 H+ + Isoheptadecanoyllipoteichoic acid (n=24), linked, D-alanine substituted | cytosol | - | 1585_._10_._peg_._1938 | -
rxn10310_c: isoheptadecanoyl-lipoteichoic acid synthesis (n=24), linked, N-acetylglucosamine substituted | 24 UDP-N-acetylglucosamine + Isoheptadecanoyllipoteichoic acid (n=24), linked, unsubstituted -> 24 UDP + Isoheptadecanoyllipoteichoic acid (n=24), linked, N-acetyl-D-glucosamine | cytosol | 2.7.8.- | - | -
rxn10227_c: anteisoheptadecanoyl-CDPdiacylglycerol-serine O-phosphatidyltransferase | L-Serine + CDP-1,2-dianteisoheptadecanoylglycerol -> CMP + 2 H+ + Dianteisoheptadecanoylphosphatidylserine | cytosol | 2.7.8.8 | - | -
rxn10233_c: anteisoheptadecanoyl-phosphatidylserine decarboxylase | 2 H+ + Dianteisoheptadecanoylphosphatidylserine -> CO2 + Dianteisoheptadecanoylphosphatidylethanolamine | cytosol | 4.1.1.65 | - | -
rxn10254_c: anteisoheptadecanoyl-Diacylglycerol kinase | ADP + 1,2-dianteisoheptadecanoyl-sn-glycerol 3-phosphate -> ATP + 1,2-Dianteisoheptadecanoyl-sn-glycerol | cytosol | 2.7.1.107 | - | -
rxn10284_c: anteisoheptadecanoyl-UDP-glucosyltransferase (monoglucosyl) | UDP-glucose + 1,2-Dianteisoheptadecanoyl-sn-glycerol -> UDP + Monoglucosyl-1,2 dianteisoheptadecanoylglycerol | cytosol | - | - | -
rxn10275_c: anteisoheptadecanoyl-UDP-glucosyltransferase (diglucosyl) | UDP-glucose + Monoglucosyl-1,2 dianteisoheptadecanoylglycerol -> UDP + Diglucosyl-1,2 dianteisoheptadecanoylglycerol | cytosol | - | - | -
rxn10293_c: anteisoheptadecanoyl-lipoteichoic acid synthesis (n=24), linked, unsubstituted | 24 CDPglycerol + Diglucosyl-1,2 dianteisoheptadecanoylglycerol <-> 24 CMP + 24 H+ + Anteisoheptadecanoyllipoteichoic acid (n=24), linked, unsubstituted | cytosol | 2.7.8.12 | 1585_._10_._peg_._409 | -
rxn10302_c: anteisoheptadecanoyl-lipoteichoic acid synthesis (n=24), linked, glucose substituted | 24 UDP-glucose + Anteisoheptadecanoyllipoteichoic acid (n=24), linked, unsubstituted <-> 24 UDP + Anteisoheptadecanoyllipoteichoic acid (n=24), linked, glucose substituted | cytosol | 2.4.1.52 | 1585_._10_._peg_._412 | -
rxn10320_c: anteisoheptadecanoyl-lipoteichoic acid synthesis (n=24), unlinked, D-alanine substituted | 24 ATP + 24 D-Alanine + Anteisoheptadecanoyllipoteichoic acid (n=24), linked, unsubstituted -> 24 PPi + 24 AMP + 48 H+ + Anteisoheptadecanoyllipoteichoic acid (n=24), linked, D-alanine substituted | cytosol | - | 1585_._10_._peg_._1938 | -
rxn10311_c: anteisoheptadecanoyl-lipoteichoic acid synthesis (n=24), linked, N-acetylglucosamine substituted | 24 UDP-N-acetylglucosamine + Anteisoheptadecanoyllipoteichoic acid (n=24), linked, unsubstituted -> 24 UDP + Anteisoheptadecanoyllipoteichoic acid (n=24), linked, N-acetyl-D-glucosamine | cytosol | 2.7.8.- | - | -
rxn05451_c: 12-methyl-tetra-decanoyl-ACP:[acyl-carrier-protein] transferase | CoA + 2 H+ + 12-methyl-tetra-decanoyl-ACP <-> fa4coa + ACP | cytosol | 2.3.1.0 | 1585_._10_._peg_._1582 | -
rxn05455_c: 12-methyl-tridecanoyl-ACP:[acyl-carrier-protein] transferase | CoA + 2 H+ + 12-methyl-tridecanoyl-ACP <-> fa1coa + ACP | cytosol | 2.3.1.0 | 1585_._10_._peg_._1582 | -
rxn05454_c: 15-methyl-hexa-decanoyl-ACP:[acyl-carrier-protein] transferase | CoA + 2 H+ + 15-methyl-hexa-decanoyl-ACP <-> fa11coa + ACP | cytosol | 2.3.1.0 | 1585_._10_._peg_._1582 | -
rxn05456_c: 14-methyl-pentadecanoyl-ACP:[acyl-carrier-protein] transferase | CoA + 2 H+ + 14-methyl-pentadecanoyl-ACP <-> fa6coa + ACP | cytosol | 2.3.1.0 | 1585_._10_._peg_._1582 | -
rxn05383_c: 3-methylbutanoyl-CoA:[acyl-carrier-protein] transferase | Isovaleryl-CoA + ACP <-> CoA + H+ + isovaleryl-ACP | cytosol | 2.3.1.0 | 1585_._10_._peg_._1582 | -
rxn05384_c: 3-methylbutanoyl-ACP:malonyl-[acyl-carrier-protein] C-acyltransferase (decarboxylating) | Malonyl-acyl-carrierprotein- + isovaleryl-ACP -> CO2 + ACP + 5-methyl-3-oxo-hexanoyl-ACP | cytosol | 2.3.1.0 | 1585_._10_._peg_._1580 and 1585_._10_._peg_._1584 | -
rxn05385_c: 5-methyl-3-oxo-hexanoyl-ACP:NADP+ oxidoreductase | NADPH + H+ + 5-methyl-3-oxo-hexanoyl-ACP -> NADP + 5-methyl-3-hydroxy-hexanoyl-ACP | cytosol | 1.1.1.0 | - | -
rxn05386_c: 5-methyl-3-hydroxy-hexanoyl-ACP hydro-lyase | 5-methyl-3-hydroxy-hexanoyl-ACP -> H2O + 5-methyl-trans-hex-2-enoyl-ACP | cytosol | 4.2.1.0 | - | -
rxn05439_c: 5-methyl-trans-hex-2-enoyl-ACP:NAD+ oxidoreductase (A-specific) | NADH + H+ + 5-methyl-trans-hex-2-enoyl-ACP -> NAD + 5-methyl-hexanoyl-ACP | cytosol | 1.3.1.0 | 1585_._10_._peg_._1574 | -
rxn05388_c: 5-methyl-hexanoyl-ACP:malonyl-[acyl-carrier-protein] C-acyltransferase (decarboxylating) | Malonyl-acyl-carrierprotein- + 5-methyl-hexanoyl-ACP -> CO2 + ACP + 7-methyl-3-oxo-octanoyl-ACP | cytosol | 2.3.1.0 | 1585_._10_._peg_._1580 and 1585_._10_._peg_._1584 | -
rxn05389_c: 7-methyl-3-oxo-octanoyl-ACP:NADP+ oxidoreductase | NADPH + H+ + 7-methyl-3-oxo-octanoyl-ACP -> NADP + 7-methyl-3-hydroxy-octanoyl-ACP | cytosol | 1.1.1.0 | - | -
rxn05390_c: 7-methyl-3-hydroxy-octanoyl-ACP hydro-lyase | 7-methyl-3-hydroxy-octanoyl-ACP -> H2O + 7-methyl-trans-oct-2-enoyl-ACP | cytosol | 4.2.1.0 | - | -
rxn05440_c: 7-methyl-trans-oct-2-enoyl-ACP:NAD+ oxidoreductase (A-specific) | NADH + H+ + 7-methyl-trans-oct-2-enoyl-ACP -> NAD + 7-methyl-octanoyl-ACP | cytosol | 1.3.1.0 | 1585_._10_._peg_._1574 | -
rxn05392_c: 7-methyl-octanoyl-ACP:malonyl-[acyl-carrier-protein] C-acyltransferase (decarboxylating) | Malonyl-acyl-carrierprotein- + 7-methyl-octanoyl-ACP -> CO2 + ACP + 9-methyl-3-oxo-decanoyl-ACP | cytosol | 2.3.1.0 | 1585_._10_._peg_._1580 and 1585_._10_._peg_._1584 | -
rxn05393_c: 9-methyl-3-oxo-decanoyl-ACP:NADP+ oxidoreductase | NADPH + H+ + 9-methyl-3-oxo-decanoyl-ACP -> NADP + 9-methyl-3-hydroxy-decanoyl-ACP | cytosol | 1.1.1.0 | - | -
rxn05394_c: 9-methyl-3-hydroxy-decanoyl-ACP hydro-lyase | 9-methyl-3-hydroxy-decanoyl-ACP -> H2O + 9-methyl-trans-dec-2-enoyl-ACP | cytosol | 4.2.1.0 | - | -
rxn05441_c: 9-methyl-trans-dec-2-enoyl-ACP:NAD+ oxidoreductase (A-specific) | NADH + H+ + 9-methyl-trans-dec-2-enoyl-ACP -> NAD + 9-methyl-decanoyl-ACP | cytosol | 1.3.1.0 | 1585_._10_._peg_._1574 | -
rxn05396_c: 9-methyl-decanoyl-ACP:malonyl-[acyl-carrier-protein] C-acyltransferase (decarboxylating) | Malonyl-acyl-carrierprotein- + 9-methyl-decanoyl-ACP -> CO2 + ACP + 11-methyl-3-oxo-dodecanoyl-ACP | cytosol | 2.3.1.0 | 1585_._10_._peg_._1580 and 1585_._10_._peg_._1584 | -
rxn05397_c: 11-methyl-3-oxo-dodecanoyl-ACP:NADP+ oxidoreductase | NADPH + H+ + 11-methyl-3-oxo-dodecanoyl-ACP -> NADP + 11-methyl-3-hydroxy-dodecanoyl-ACP | cytosol | 1.1.1.0 | - | -
rxn05398_c: 11-methyl-3-hydroxy-dodecanoyl-ACP hydro-lyase | 11-methyl-3-hydroxy-dodecanoyl-ACP -> H2O + 11-methyl-trans-dodec-2-enoyl-ACP | cytosol | 4.2.1.0 | - | -
rxn05442_c: 11-methyl-trans-dodec-2-enoyl-ACP:NAD+ oxidoreductase (A-specific) | NADH + H+ + 11-methyl-trans-dodec-2-enoyl-ACP -> NAD + 11-methyl-dodecanoyl-ACP | cytosol | 1.3.1.0 | 1585_._10_._peg_._1574 | -
rxn05400_c: 11-methyl-dodecanoyl-ACP:malonyl-[acyl-carrier-protein] C-acyltransferase (decarboxylating) | Malonyl-acyl-carrierprotein- + 11-methyl-dodecanoyl-ACP -> CO2 + ACP + 13-methyl-3-oxo-tetra-decanoyl-ACP | cytosol | 2.3.1.0 | 1585_._10_._peg_._1580 and 1585_._10_._peg_._1584 | -
rxn05401_c: 13-methyl-3-oxo-tetra-decanoyl-ACP:NADP+ oxidoreductase | NADPH + H+ + 13-methyl-3-oxo-tetra-decanoyl-ACP -> NADP + 13-methyl-3-hydroxy-tetra-decanoyl-ACP | cytosol | 1.1.1.0 | - | -
rxn05402_c: 13-methyl-3-hydroxy-tetra-decanoyl-ACP hydro-lyase | 13-methyl-3-hydroxy-tetra-decanoyl-ACP -> H2O + 13-methyl-trans-tetra-dec-2-enoyl-ACP | cytosol | 4.2.1.0 | - | -
rxn05443_c: 13-methyl-trans-tetra-dec-2-enoyl-ACP:NAD+ oxidoreductase (A-specific) | NADH + H+ + 13-methyl-trans-tetra-dec-2-enoyl-ACP -> NAD + 13-methyl-tetra-decanoyl-ACP | cytosol | 1.3.1.0 | 1585_._10_._peg_._1574 | -
rxn05404_c: 13-methyl-tetra-decanoyl-ACP:malonyl-[acyl-carrier-protein] C-acyltransferase (decarboxylating) | Malonyl-acyl-carrierprotein- + 13-methyl-tetra-decanoyl-ACP -> CO2 + ACP + 15-methyl-3-oxo-hexa-decanoyl-ACP | cytosol | 2.3.1.0 | 1585_._10_._peg_._1580 and 1585_._10_._peg_._1584 | -
rxn05405_c: 15-methyl-3-oxo-hexa-decanoyl-ACP:NADP+ oxidoreductase | NADPH + H+ + 15-methyl-3-oxo-hexa-decanoyl-ACP -> NADP + 15-methyl-3-hydroxy-hexa-decanoyl-ACP | cytosol | 1.1.1.0 | - | -
rxn05406_c: 15-methyl-3-hydroxy-hexa-decanoyl-ACP hydro-lyase | 15-methyl-3-hydroxy-hexa-decanoyl-ACP -> H2O + 15-methyl-trans-hexa-dec-2-enoyl-ACP | cytosol | 4.2.1.0 | - | -
rxn05444_c: 15-methyl-trans-hexa-dec-2-enoyl-ACP:NAD+ oxidoreductase (A-specific) | NADH + H+ + 15-methyl-trans-hexa-dec-2-enoyl-ACP -> NAD + 15-methyl-hexa-decanoyl-ACP | cytosol | 1.3.1.0 | 1585_._10_._peg_._1574 | -
rxn05360_c: 4-methyl-3-oxo-hexanoyl-ACP:NADP+ oxidoreductase | NADPH + H+ + 4-methyl-3-oxo-hexanoyl-ACP -> NADP + 4-methyl-3-hydroxy-hexanoyl-ACP | cytosol | 1.1.1.0 | - | -
rxn05361_c: 4-methyl-3-hydroxy-hexanoyl-ACP hydro-lyase | 4-methyl-3-hydroxy-hexanoyl-ACP -> H2O + 4-methyl-trans-hex-2-enoyl-ACP | cytosol | 4.2.1.0 | - | -
rxn05433_c: 4-methyl-trans-hex-2-enoyl-ACP:NAD+ oxidoreductase (A-specific) | NADH + H+ + 4-methyl-trans-hex-2-enoyl-ACP -> NAD + 4-methyl-hexanoyl-ACP | cytosol | 1.3.1.0 | 1585_._10_._peg_._1574 | -
rxn05363_c: 4-methyl-hexanoyl-ACP:malonyl-[acyl-carrier-protein] C-acyltransferase (decarboxylating) | Malonyl-acyl-carrierprotein- + 4-methyl-hexanoyl-ACP -> CO2 + ACP + 6-methyl-3-oxo-octanoyl-ACP | cytosol | 2.3.1.0 | 1585_._10_._peg_._1580 and 1585_._10_._peg_._1584 | -
rxn05364_c: 6-methyl-3-oxo-octanoyl-ACP:NADP+ oxidoreductase | NADPH + H+ + 6-methyl-3-oxo-octanoyl-ACP -> NADP + 6-methyl-3-hydroxy-octanoyl-ACP | cytosol | 1.1.1.0 | - | -
rxn05365_c: 6-methyl-3-hydroxy-octanoyl-ACP hydro-lyase | 6-methyl-3-hydroxy-octanoyl-ACP -> H2O + 6-methyl-trans-oct-2-enoyl-ACP | cytosol | 4.2.1.0 | - | -
rxn05434_c: 6-methyl-trans-oct-2-enoyl-ACP:NAD+ oxidoreductase (A-specific) | NADH + H+ + 6-methyl-trans-oct-2-enoyl-ACP -> NAD + 6-methyl-octanoyl-ACP | cytosol | 1.3.1.0 | 1585_._10_._peg_._1574 | -